140407_iJO1366_reduced_DM (dmccloskey/SBaaS): genome-scale metabolic model of Escherichia coli str. K-12 substr. MG1655
File 140407_iJO1366_reduced_DM.xml in the GitHub repository dmccloskey/SBaaS.

The model has 610 reactions, 449 metabolites and 419 genes. Metabolites by compartment: cytoplasm 333, extracellular 63, periplasm 53.

Subsystems (reactions, genes):
- Nucleotide Salvage Pathway: 117, 46
- Cofactor and Prosthetic Group Biosynthesis: 39, 16
- Exchange and demand reactions: 38, 0
- Oxidative Phosphorylation: 35, 51
- Arginine and Proline Metabolism: 31, 23
- Glycolysis/Gluconeogenesis: 26, 28
- Tyrosine, Tryptophan, and Phenylalanine Metabolism: 23, 15
- Transport, Outer Membrane Porin: 22, 7
- Citric Acid Cycle: 21, 22
- Threonine and Lysine Metabolism: 19, 12
- Pentose Phosphate Pathway: 19, 15
- Transport, Inner Membrane: 18, 28
- Valine, Leucine, and Isoleucine Metabolism: 18, 10
- Inorganic Ion Transport and Metabolism: 16, 23
- Pyruvate Metabolism: 15, 22
- Murein Biosynthesis: 15, 10
- Cell Envelope Biosynthesis: 13, 3
- Methionine Metabolism: 12, 11
- Glycerophospholipid Metabolism: 12, 2
- Alanine and Aspartate Metabolism: 11, 11
- Purine and Pyrimidine Biosynthesis: 11, 4
- Folate Metabolism: 11, 10
- Glycine and Serine Metabolism: 10, 7
- Cysteine Metabolism: 9, 14
- Murein Recycling: 8, 5
- Anaplerotic Reactions: 8, 10
- Alternate Carbon Metabolism: 6, 11
- Glutamate Metabolism: 4, 9
- Lipopolysaccharide Biosynthesis / Recycling: 4, 0
- Reactions with no subsystem: 3, 0
- Membrane Lipid Metabolism: 3, 7
- Unassigned: 3, 5
- Methylglyoxal Metabolism: 3, 0
- Histidine Metabolism: 3, 1
- Transport, Outer Membrane: 2, 5
- Glyoxylate Metabolism: 2, 2

Biomass reaction E. coli biomass objective function (iJO1366) - WT - with 53.95 GAM estimate: 2.5e-05 [2Fe-2S] iron-sulfur cluster [cytoplasm] + 0.000223 Ubiquinol-8 [cytoplasm] + 0.000223 Riboflavin [cytoplasm] + 0.012747 phosphatidylethanolamine (dioctadec-11-enoyl, n-C18:1) [periplasm] + 7e-06 Molybdate [cytoplasm] + 0.024732 phosphatidylethanolamine (dihexadec-9enoyl, n-C16:1) [periplasm] + 0.255712 L-Glutamine [cytoplasm] + 0.000116 bis-molybdopterin guanine dinucleotide [cytoplasm] + 0.255712 L-Glutamate [cytoplasm] + 0.209684 L-Serine [cytoplasm] + 0.000673 three disacharide linked murein units (tetrapeptide crosslinked tetrapeptide (A2pm->D-ala) & tetrapeptide corsslinked tetrapeptide (A2pm->D-ala)) (middle of chain) [periplasm] + 0.088988 L-Cysteine [cytoplasm] + 0.214798 L-Proline [cytoplasm] + 0.000674 Cu2+ [cytoplasm] + 0.005707 Phosphatidylglycerol (dihexadecanoyl, n-C16:0) [cytoplasm] + 0.000307 nickel [cytoplasm] + 0.000223 Reduced glutathione [cytoplasm] + 0.000168 Coenzyme A [cytoplasm] + 0.008253 magnesium [cytoplasm] + 0.129799 CTP [cytoplasm] + 0.002944 cardiolipin (tetrahexadecanoyl, n-C16:0) [periplasm] + 9.8e-05 Succinyl-CoA [cytoplasm] + 0.000223 Heme O [cytoplasm] + 0.000223 chorismate [cytoplasm] + 0.000112 Nicotinamide adenine dinucleotide phosphate [cytoplasm] + 0.031798 phosphatidylethanolamine (dihexadecanoyl, n-C16:0) [periplasm] + 0.000223 Flavin adenine dinucleotide oxidized [cytoplasm] + 0.000223 Protoheme [cytoplasm] + 0.246506 L-Threonine [cytoplasm] + 0.025612 dCTP [cytoplasm] + 0.012366 phosphatidylethanolamine (dihexadecanoyl, n-C16:0) [cytoplasm] + 0.007428 Fe3+ [cytoplasm] + 0.009618 phosphatidylethanolamine (dihexadec-9enoyl, n-C16:1) [cytoplasm] + 0.024805 dATP [cytoplasm] + 0.133993 L-Tyrosine [cytoplasm] + 0.000223 Pyridoxal 5'-phosphate [cytoplasm] + 2.4e-05 Co2+ [cytoplasm] + 5.5e-05 Undecaprenyl diphosphate [cytoplasm] + 4.5e-05 Nicotinamide adenine dinucleotide - reduced [cytoplasm] + 0.004957 phosphatidylethanolamine (dioctadec-11-enoyl, n-C18:1) [cytoplasm] + 0.140101 UTP [cytoplasm] + 0.005448 two disacharide linked murein units, tetrapeptide corsslinked tetrapeptide (A2pm->D-ala) (middle of chain) [periplasm] + 0.002288 Phosphatidylglycerol (dioctadec-11-enoyl, n-C18:1) [cytoplasm] + 0.154187 Glycogen [cytoplasm] + 0.000324 Zinc [cytoplasm] + 48.7529 H2O [cytoplasm] + 3.1e-05 Malonyl-CoA [cytoplasm] + 0.000223 S-Adenosyl-L-methionine [cytoplasm] + 0.055234 L-Tryptophan [cytoplasm] + 0.006388 Fe2+ [cytoplasm] + 7e-06 molybdopterin guanine dinucleotide [cytoplasm] + 0.180021 L-Phenylalanine [cytoplasm] + 0.18569 potassium [cytoplasm] + 0.000223 Adenosylcobalamin [cytoplasm] + 3e-06 lipoate (protein bound) [cytoplasm] + 7e-06 molybdopterin cytosine dinucleotide [cytoplasm] + 0.00229 cardiolipin (tetrahexadec-9-enoyl, n-C16:1) [periplasm] + 0.333448 L-Lysine [cytoplasm] + 0.000223 5,10-Methylenetetrahydrofolate [cytoplasm] + 0.28742 L-Arginine [cytoplasm] + 0.499149 L-Alanine [cytoplasm] + 0.001787 Nicotinamide adenine dinucleotide [cytoplasm] + 0.149336 L-Methionine [cytoplasm] + 0.437778 L-Leucine [cytoplasm] + 0.001961 Phosphatidylglycerol (dioctadec-11-enoyl, n-C18:1) [periplasm] + 0.00118 cardiolipin (tetraoctadec-11-enoyl, n-C18:1) [periplasm] + 0.595297 Glycine [cytoplasm] + 54.12 ATP [cytoplasm] + 0.209121 GTP [cytoplasm] + 0.000658 Mn2+ [cytoplasm] + 0.234232 L-Aspartate [cytoplasm] + 0.000223 Siroheme [cytoplasm] + 0.000223 10-Formyltetrahydrofolate [cytoplasm] + 0.001345 two linked disacharide tripeptide murein units (uncrosslinked, middle of chain) [periplasm] + 0.000248 [4Fe-4S] iron-sulfur cluster [cytoplasm] + 0.000223 2-Demethylmenaquinol 8 [cytoplasm] + 0.000223 Menaquinol 8 [cytoplasm] + 0.006744 Spermidine [cytoplasm] + 0.234232 L-Asparagine [cytoplasm] + 0.000605 two disacharide linked murein units, tripeptide crosslinked tetrapeptide (A2pm->D-ala) (middle of chain) [periplasm] + 0.03327 Putrescine [cytoplasm] + 0.004126 Sulfate [cytoplasm] + 0.282306 L-Isoleucine [cytoplasm] + 0.411184 L-Valine [cytoplasm] + 0.005381 two linked disacharide tetrapeptide murein units (uncrosslinked, middle of chain) [periplasm] + 0.004952 Calcium [cytoplasm] + 0.000335 Nicotinamide adenine dinucleotide phosphate - reduced [cytoplasm] + 0.000279 Acetyl-CoA [cytoplasm] + 0.004439 Phosphatidylglycerol (dihexadec-9-enoyl, n-C16:1) [cytoplasm] + 0.004892 Phosphatidylglycerol (dihexadecanoyl, n-C16:0) [periplasm] + 0.003805 Phosphatidylglycerol (dihexadec-9-enoyl, n-C16:1) [periplasm] + 0.000223 Enterochelin [cytoplasm] + 0.000223 Thiamine diphosphate [cytoplasm] + 2e-06 Biotin [cytoplasm] + 0.012379 Ammonium [cytoplasm] + 0.004952 Chloride [cytoplasm] + 0.025612 dGTP [cytoplasm] + 0.092056 L-Histidine [cytoplasm] + 0.000223 5-Methyltetrahydrofolate [cytoplasm] + 0.024805 dTTP [cytoplasm] + 0.008151 core oligosaccharide lipid A [extracellular] + 0.000223 5,6,7,8-Tetrahydrofolate [cytoplasm] => 53.95 H+ [cytoplasm] + 53.95 ADP [cytoplasm] + 53.9459 Phosphate [cytoplasm] + 0.749831 Diphosphate [cytoplasm]